A KEGG organism pathway
Organism: Guyparkeria halophila (Prokaryotes > Bacteria > other Gammaproteobacteria > Guyparkeria) (part 1 of 2)
Derived from the reference map by orthology, which does not show that the pathway is active here.

## Reaction sequence 1
1) L-Glutamate <=> L-Glutamyl-tRNA(Glu). tRNA(Glu) + L-Glutamate + ATP <=> L-Glutamyl-tRNA(Glu) + Diphosphate + AMP (R05578, EC 6.1.1.17). Catalysed by glutamyl-tRNA synthetase: gltX (GM160_07535).
2) L-Glutamyl-tRNA(Glu) <=> (S)-4-Amino-5-oxopentanoate. L-Glutamyl-tRNA(Glu) + NADPH + H+ <=> (S)-4-Amino-5-oxopentanoate + tRNA(Glu) + NADP+ (R04109, EC 1.2.1.70). Catalysed by glutamyl-tRNA reductase: GM160_06730.
3) (S)-4-Amino-5-oxopentanoate <=> 5-Aminolevulinate. 5-Aminolevulinate <=> (S)-4-Amino-5-oxopentanoate (R02272, EC 5.4.3.8). Catalysed by glutamate-1-semialdehyde 2,1-aminomutase: hemL (GM160_06940).
4) 5-Aminolevulinate <=> Porphobilinogen. 2 5-Aminolevulinate <=> Porphobilinogen + 2 H2O (R00036, EC 4.2.1.24). Catalysed by porphobilinogen synthase: hemB (GM160_03260).
5) Porphobilinogen <=> Hydroxymethylbilane. 4 Porphobilinogen + H2O <=> Hydroxymethylbilane + 4 Ammonia (R00084, EC 2.5.1.61). Catalysed by hydroxymethylbilane synthase: hemC (GM160_00250).
6) Hydroxymethylbilane <=> Uroporphyrinogen III. Hydroxymethylbilane <=> Uroporphyrinogen III + H2O (R03165, EC 4.2.1.75). Catalysed by uroporphyrinogen-III synthase: GM160_00255, GM160_08225.
7) Uroporphyrinogen III <=> Coproporphyrinogen III. Uroporphyrinogen III <=> Coproporphyrinogen III + 4 CO2 (R03197, EC 4.1.1.37). Catalysed by uroporphyrinogen decarboxylase: hemE (GM160_02195).
8) Coproporphyrinogen III <=> Protoporphyrinogen IX. Coproporphyrinogen III + Oxygen <=> Protoporphyrinogen IX + 2 CO2 + 2 H2O (R03220, EC 1.3.3.3). Catalysed by coproporphyrinogen III oxidase: hemF (GM160_01275). Alternatively: Coproporphyrinogen III + 2 S-Adenosyl-L-methionine <=> Protoporphyrinogen IX + 2 CO2 + 2 L-Methionine + 2 5'-Deoxyadenosine (R06895, EC 1.3.98.3). Catalysed by oxygen-independent coproporphyrinogen III oxidase: hemN (GM160_03525).
9) Protoporphyrinogen IX <=> Protoporphyrin. Protoporphyrinogen IX + 3 Oxygen <=> Protoporphyrin + 3 Hydrogen peroxide (R03222, EC 1.3.3.4). Catalysed by protoporphyrinogen/coproporphyrinogen III oxidase: hemG (GM160_02850).
10) Protoporphyrin <=> Heme. Protoporphyrin + Fe2+ <=> Heme + 2 H+ (R00310, EC 4.98.1.1). Catalysed by protoporphyrin/coproporphyrin ferrochelatase: GM160_00105.

## Reaction sequence 2
1) Pyruvate <=> (S)-2-Acetolactate. (S)-2-Acetolactate + CO2 <=> 2 Pyruvate (R00226, EC 2.2.1.6). Catalysed by acetolactate synthase I/II/III large subunit: GM160_00285, GM160_02385; acetolactate synthase I/III small subunit: ilvN (GM160_02390).
2) (S)-2-Acetolactate <=> 3-Hydroxy-3-methyl-2-oxobutanoic acid (R05071, EC 1.1.1.86). Catalysed by ketol-acid reductoisomerase: ilvC (GM160_02395).
3) 3-Hydroxy-3-methyl-2-oxobutanoic acid <=> (R)-2,3-Dihydroxy-3-methylbutanoate. (R)-2,3-Dihydroxy-3-methylbutanoate + NADP+ <=> 3-Hydroxy-3-methyl-2-oxobutanoic acid + NADPH + H+ (R04440, EC 1.1.1.86). Catalysed by ketol-acid reductoisomerase: ilvC.
Alternative to steps 2-3: (S)-2-Acetolactate => (R)-2,3-Dihydroxy-3-methylbutanoate. (R)-2,3-Dihydroxy-3-methylbutanoate + NADP+ <=> (S)-2-Acetolactate + NADPH + H+ (R04439, EC 1.1.1.86). Catalysed by ketol-acid reductoisomerase: ilvC.
4) (R)-2,3-Dihydroxy-3-methylbutanoate <=> 3-Methyl-2-oxobutanoic acid. (R)-2,3-Dihydroxy-3-methylbutanoate <=> 3-Methyl-2-oxobutanoic acid + H2O (R04441, EC 4.2.1.9). Catalysed by dihydroxy-acid dehydratase: ilvD (GM160_02910), ilvD (GM160_05430).
5) 3-Methyl-2-oxobutanoic acid <=> L-Valine. L-Valine + 2-Oxoglutarate <=> 3-Methyl-2-oxobutanoic acid + L-Glutamate (R01214, EC 2.6.1.42). Catalysed by branched-chain amino acid aminotransferase: GM160_10725.
6) New starting compound: 2-Oxobutanoate <=> (S)-2-Aceto-2-hydroxybutanoate. Pyruvate + 2-Oxobutanoate <=> (S)-2-Aceto-2-hydroxybutanoate + CO2 (R08648, EC 2.2.1.6). Catalysed by acetolactate synthase I/II/III large subunit: GM160_00285, GM160_02385; acetolactate synthase I/III small subunit: ilvN.
7) (S)-2-Aceto-2-hydroxybutanoate <=> (R)-3-Hydroxy-3-methyl-2-oxopentanoate (R05069, EC 1.1.1.86). Catalysed by ketol-acid reductoisomerase: ilvC.
8) (R)-3-Hydroxy-3-methyl-2-oxopentanoate <=> (R)-2,3-Dihydroxy-3-methylpentanoate. (R)-2,3-Dihydroxy-3-methylpentanoate + NADP+ <=> (R)-3-Hydroxy-3-methyl-2-oxopentanoate + NADPH + H+ (R05068, EC 1.1.1.86). Catalysed by ketol-acid reductoisomerase: ilvC.
9) (R)-2,3-Dihydroxy-3-methylpentanoate <=> (S)-3-Methyl-2-oxopentanoic acid. (R)-2,3-Dihydroxy-3-methylpentanoate <=> (S)-3-Methyl-2-oxopentanoic acid + H2O (R05070, EC 4.2.1.9). Catalysed by dihydroxy-acid dehydratase: ilvD.
10) (S)-3-Methyl-2-oxopentanoic acid <=> L-Isoleucine. L-Isoleucine + 2-Oxoglutarate <=> (S)-3-Methyl-2-oxopentanoic acid + L-Glutamate (R02199, EC 2.6.1.42). Catalysed by branched-chain amino acid aminotransferase: GM160_10725.

## Reaction sequence 3
1) 5-Phospho-alpha-D-ribose 1-diphosphate <=> 1-(5-Phospho-D-ribosyl)-ATP. 1-(5-Phospho-D-ribosyl)-ATP + Diphosphate <=> ATP + 5-Phospho-alpha-D-ribose 1-diphosphate (R01071, EC 2.4.2.17). Catalysed by ATP phosphoribosyltransferase: GM160_06820; ATP phosphoribosyltransferase regulatory subunit: GM160_09600.
2) 1-(5-Phospho-D-ribosyl)-ATP <=> Phosphoribosyl-AMP. 1-(5-Phospho-D-ribosyl)-ATP + H2O <=> Phosphoribosyl-AMP + Diphosphate (R04035, EC 3.6.1.31). Catalysed by phosphoribosyl-ATP pyrophosphohydrolase: GM160_00660.
3) Phosphoribosyl-AMP <=> 5-(5-Phospho-D-ribosylaminoformimino)-1-(5-phosphoribosyl)-imidazole-4-carboxamide. Phosphoribosyl-AMP + H2O <=> 5-(5-Phospho-D-ribosylaminoformimino)-1-(5-phosphoribosyl)-imidazole-4-carboxamide (R04037, EC 3.5.4.19). Catalysed by phosphoribosyl-AMP cyclohydrolase: hisI (GM160_00665).
4) 5-(5-Phospho-D-ribosylaminoformimino)-1-(5-phosphoribosyl)-imidazole-4-carboxamide <=> N-(5'-Phospho-D-1'-ribulosylformimino)-5-amino-1-(5''-phospho-D-ribosyl)-4-imidazolecarboxamide (R04640, EC 5.3.1.16). Catalysed by phosphoribosylformimino-5-aminoimidazole carboxamide ribotide isomerase: hisA (GM160_00675).
5) N-(5'-Phospho-D-1'-ribulosylformimino)-5-amino-1-(5''-phospho-D-ribosyl)-4-imidazolecarboxamide <=> D-erythro-1-(Imidazol-4-yl)glycerol 3-phosphate. N-(5'-Phospho-D-1'-ribulosylformimino)-5-amino-1-(5''-phospho-D-ribosyl)-4-imidazolecarboxamide + L-Glutamine <=> D-erythro-1-(Imidazol-4-yl)glycerol 3-phosphate + 1-(5'-Phosphoribosyl)-5-amino-4-imidazolecarboxamide + L-Glutamate (R04558, EC 4.3.2.10). Catalysed by imidazole glycerol-phosphate synthase subunit HisF: hisF (GM160_00670); imidazole glycerol-phosphate synthase subunit HisH: hisH (GM160_00680).
6) D-erythro-1-(Imidazol-4-yl)glycerol 3-phosphate <=> 3-(Imidazol-4-yl)-2-oxopropyl phosphate. D-erythro-1-(Imidazol-4-yl)glycerol 3-phosphate <=> 3-(Imidazol-4-yl)-2-oxopropyl phosphate + H2O (R03457, EC 4.2.1.19). Catalysed by imidazoleglycerol-phosphate dehydratase: hisB (GM160_00685).
7) 3-(Imidazol-4-yl)-2-oxopropyl phosphate <=> L-Histidinol phosphate. L-Histidinol phosphate + 2-Oxoglutarate <=> 3-(Imidazol-4-yl)-2-oxopropyl phosphate + L-Glutamate (R03243, EC 2.6.1.9). Catalysed by histidinol-phosphate aminotransferase: GM160_06810, GM160_08340.
8) L-Histidinol phosphate <=> L-Histidinol. L-Histidinol phosphate + H2O <=> L-Histidinol + Orthophosphate (R03013, EC 3.1.3.15). Catalysed by histidinol-phosphatase: GM160_09405; histidinol-phosphatase: GM160_09335.
9) L-Histidinol <=> L-Histidinal. L-Histidinol + NAD+ <=> L-Histidinal + NADH + H+ (R03012, EC 1.1.1.23). Catalysed by histidinol dehydrogenase: hisD (GM160_06815).
10) L-Histidinal <=> L-Histidine. L-Histidinal + H2O + NAD+ <=> L-Histidine + NADH + H+ (R01163, EC 1.1.1.23). Catalysed by histidinol dehydrogenase: hisD.

## Reaction sequence 4
1) L-Glutamyl-tRNA(Glu) <=> (S)-4-Amino-5-oxopentanoate. Reaction R04109 (GM160_06730), as in step 2 of reaction sequence 1.
2) (S)-4-Amino-5-oxopentanoate <=> 5-Aminolevulinate. Reaction R02272 (hemL), as in step 3 of reaction sequence 1.
3) 5-Aminolevulinate <=> Porphobilinogen. Reaction R00036 (hemB), as in step 4 of reaction sequence 1.
4) Porphobilinogen <=> Hydroxymethylbilane. Reaction R00084 (hemC), as in step 5 of reaction sequence 1.
5) Hydroxymethylbilane <=> Uroporphyrinogen III. Reaction R03165 (GM160_00255, GM160_08225), as in step 6 of reaction sequence 1.
6) Uroporphyrinogen III <=> Precorrin 2. 2 S-Adenosyl-L-methionine + Uroporphyrinogen III <=> 2 S-Adenosyl-L-homocysteine + Precorrin 2 (R03194, EC 2.1.1.107). Catalysed by uroporphyrin-III C-methyltransferase / precorrin-2 dehydrogenase / sirohydrochlorin ferrochelatase: cobA (GM160_08215); uroporphyrin-III C-methyltransferase: GM160_00260.
7) Precorrin 2 <=> Sirohydrochlorin. Precorrin 2 + NAD+ <=> Sirohydrochlorin + NADH + H+ (R03947, EC 1.3.1.76). Catalysed by uroporphyrin-III C-methyltransferase / precorrin-2 dehydrogenase / sirohydrochlorin ferrochelatase: cobA.
8) Sirohydrochlorin <=> Siroheme. Siroheme + 2 H+ <=> Fe2+ + Sirohydrochlorin (R02864, EC 4.99.1.4). Catalysed by uroporphyrin-III C-methyltransferase / precorrin-2 dehydrogenase / sirohydrochlorin ferrochelatase: cobA.

## Reaction sequence 5
1) Phosphoenolpyruvate + D-Erythrose 4-phosphate <=> 2-Dehydro-3-deoxy-D-arabino-heptonate 7-phosphate. Phosphoenolpyruvate + D-Erythrose 4-phosphate + H2O <=> 2-Dehydro-3-deoxy-D-arabino-heptonate 7-phosphate + Orthophosphate (R01826, EC 2.5.1.54). Catalysed by 3-deoxy-7-phosphoheptulonate synthase: GM160_07730.
2) 2-Dehydro-3-deoxy-D-arabino-heptonate 7-phosphate <=> 3-Dehydroquinate. 2-Dehydro-3-deoxy-D-arabino-heptonate 7-phosphate <=> 3-Dehydroquinate + Orthophosphate (R03083, EC 4.2.3.4). Catalysed by 3-dehydroquinate synthase: aroB (GM160_02150).
3) 3-Dehydroquinate <=> 3-Dehydroshikimate. 3-Dehydroquinate <=> 3-Dehydroshikimate + H2O (R03084, EC 4.2.1.10). Catalysed by 3-dehydroquinate dehydratase II: aroQ (GM160_02830).
4) 3-Dehydroshikimate <=> Shikimate. Shikimate + NADP+ <=> 3-Dehydroshikimate + NADPH + H+ (R02413, EC 1.1.1.25). Catalysed by shikimate dehydrogenase: aroE (GM160_02740).
5) Shikimate <=> Shikimate 3-phosphate. ATP + Shikimate <=> ADP + Shikimate 3-phosphate (R02412, EC 2.7.1.71). Catalysed by shikimate kinase: aroK (GM160_02155); shikimate kinase / 3-dehydroquinate synthase: aroB.
6) Shikimate 3-phosphate <=> 5-O-(1-Carboxyvinyl)-3-phosphoshikimate. Phosphoenolpyruvate + Shikimate 3-phosphate <=> Orthophosphate + 5-O-(1-Carboxyvinyl)-3-phosphoshikimate (R03460, EC 2.5.1.19). Catalysed by 3-phosphoshikimate 1-carboxyvinyltransferase: aroA (GM160_08330).
7) 5-O-(1-Carboxyvinyl)-3-phosphoshikimate <=> Chorismate. 5-O-(1-Carboxyvinyl)-3-phosphoshikimate <=> Chorismate + Orthophosphate (R01714, EC 4.2.3.5). Catalysed by chorismate synthase: aroC (GM160_08990).

## Reaction sequence 6
1) Chorismate <=> Anthranilate. Chorismate + Ammonia <=> Anthranilate + Pyruvate + H2O (R00985, EC 4.1.3.27). Catalysed by anthranilate synthase component I: GM160_01180; anthranilate synthase component II: GM160_10645. Alternatively: Chorismate + L-Glutamine <=> Anthranilate + Pyruvate + L-Glutamate (R00986, EC 4.1.3.27). Catalysed by anthranilate synthase component I: GM160_01180; anthranilate synthase component II: GM160_10645.
2) Anthranilate <=> N-(5-Phospho-D-ribosyl)anthranilate. N-(5-Phospho-D-ribosyl)anthranilate + Diphosphate <=> Anthranilate + 5-Phospho-alpha-D-ribose 1-diphosphate (R01073, EC 2.4.2.18). Catalysed by anthranilate phosphoribosyltransferase: trpD (GM160_09970).
3) N-(5-Phospho-D-ribosyl)anthranilate <=> 1-(2-Carboxyphenylamino)-1-deoxy-D-ribulose 5-phosphate (R03509, EC 5.3.1.24). Catalysed by phosphoribosylanthranilate isomerase: GM160_05385.
4) 1-(2-Carboxyphenylamino)-1-deoxy-D-ribulose 5-phosphate <=> Indoleglycerol phosphate. 1-(2-Carboxyphenylamino)-1-deoxy-D-ribulose 5-phosphate <=> Indoleglycerol phosphate + CO2 + H2O (R03508, EC 4.1.1.48). Catalysed by indole-3-glycerol phosphate synthase: trpC (GM160_09965).
5) Indoleglycerol phosphate <=> L-Tryptophan. L-Serine + Indoleglycerol phosphate <=> L-Tryptophan + D-Glyceraldehyde 3-phosphate + H2O (R02722, EC 4.2.1.20). Catalysed by tryptophan synthase alpha chain: GM160_05395; tryptophan synthase beta chain: trpB (GM160_05390), trpB (GM160_07135).

## Reaction sequence 7
1) L-Aspartate <=> 4-Phospho-L-aspartate. ATP + L-Aspartate <=> ADP + 4-Phospho-L-aspartate (R00480, EC 2.7.2.4). Catalysed by aspartate kinase: GM160_10025.
2) 4-Phospho-L-aspartate <=> L-Aspartate 4-semialdehyde. L-Aspartate 4-semialdehyde + Orthophosphate + NADP+ <=> 4-Phospho-L-aspartate + NADPH + H+ (R02291, EC 1.2.1.11). Catalysed by aspartate-semialdehyde dehydrogenase: GM160_06130.
3) L-Aspartate 4-semialdehyde <=> L-Homoserine. L-Homoserine + NAD+ <=> L-Aspartate 4-semialdehyde + NADH + H+ (R01773, EC 1.1.1.3). Catalysed by homoserine dehydrogenase: GM160_08745. Alternatively: L-Homoserine + NADP+ <=> L-Aspartate 4-semialdehyde + NADPH + H+ (R01775, EC 1.1.1.3). Catalysed by homoserine dehydrogenase: GM160_08745.
4) L-Homoserine <=> O-Phospho-L-homoserine. ATP + L-Homoserine <=> ADP + O-Phospho-L-homoserine (R01771, EC 2.7.1.39). Catalysed by homoserine kinase type II: GM160_05255.
5) O-Phospho-L-homoserine <=> L-Threonine. O-Phospho-L-homoserine + H2O <=> L-Threonine + Orthophosphate (R01466, EC 4.2.3.1). Catalysed by threonine synthase: GM160_08880.

## Reaction sequence 8
1) 3-Methyl-2-oxobutanoic acid + Acetyl-CoA <=> alpha-Isopropylmalate. alpha-Isopropylmalate + CoA <=> Acetyl-CoA + 3-Methyl-2-oxobutanoic acid + H2O (R01213, EC 2.3.3.13). Catalysed by 2-isopropylmalate synthase: GM160_02405.
2) alpha-Isopropylmalate <=> (2R,3S)-3-Isopropylmalate. alpha-Isopropylmalate <=> 2-Isopropylmaleate + H2O (R03968, EC 4.2.1.33). Catalysed by 3-isopropylmalate/(R)-2-methylmalate dehydratase large subunit: leuC (GM160_06145); 3-isopropylmalate/(R)-2-methylmalate dehydratase small subunit: leuD (GM160_06140). Then: (2R,3S)-3-Isopropylmalate <=> 2-Isopropylmaleate + H2O (R04001, EC 4.2.1.33). Catalysed by 3-isopropylmalate/(R)-2-methylmalate dehydratase large subunit: leuC; 3-isopropylmalate/(R)-2-methylmalate dehydratase small subunit: leuD.
3) (2R,3S)-3-Isopropylmalate => 4-Methyl-2-oxopentanoate. (2R,3S)-3-Isopropylmalate + NAD+ <=> (2S)-2-Isopropyl-3-oxosuccinate + NADH + H+ (R04426, EC 1.1.1.85). Catalysed by 3-isopropylmalate dehydrogenase: leuB (GM160_06135). Then: 4-Methyl-2-oxopentanoate + CO2 <=> (2S)-2-Isopropyl-3-oxosuccinate (R01652). Non-enzymatic.

## Reaction sequence 9 (genes listed for only part of it)
1) GTP <=> 2,5-Diamino-6-(5-phospho-D-ribosylamino)pyrimidin-4(3H)-one. GTP + 4 H2O <=> Formate + 2,5-Diamino-6-(5-phospho-D-ribosylamino)pyrimidin-4(3H)-one + 2 Orthophosphate (R00425, EC 3.5.4.25). Catalysed by 3,4-dihydroxy 2-butanone 4-phosphate synthase / GTP cyclohydrolase II: ribB (GM160_02295).
2) 2,5-Diamino-6-(5-phospho-D-ribosylamino)pyrimidin-4(3H)-one <=> 5-Amino-6-(5'-phosphoribosylamino)uracil. 2,5-Diamino-6-(5-phospho-D-ribosylamino)pyrimidin-4(3H)-one + H2O <=> 5-Amino-6-(5'-phosphoribosylamino)uracil + Ammonia (R03459, EC 3.5.4.26). Catalysed by diaminohydroxyphosphoribosylaminopyrimidine deaminase / 5-amino-6-(5-phosphoribosylamino)uracil reductase: ribD (GM160_02285).
3) 5-Amino-6-(5'-phosphoribosylamino)uracil <=> 5-Amino-6-(5'-phospho-D-ribitylamino)uracil. 5-Amino-6-(5'-phospho-D-ribitylamino)uracil + NADP+ <=> 5-Amino-6-(5'-phosphoribosylamino)uracil + NADPH + H+ (R03458, EC 1.1.1.193). Catalysed by diaminohydroxyphosphoribosylaminopyrimidine deaminase / 5-amino-6-(5-phosphoribosylamino)uracil reductase: ribD.
4) 5-Amino-6-(5'-phospho-D-ribitylamino)uracil <=> 5-Amino-6-(1-D-ribitylamino)uracil. Reaction R07280. No gene is listed for this step.
5) New starting compound: D-Ribulose 5-phosphate <=> L-3,4-Dihydroxybutan-2-one 4-phosphate. D-Ribulose 5-phosphate <=> L-3,4-Dihydroxybutan-2-one 4-phosphate + Formate (R07281, EC 4.1.99.12). Catalysed by 3,4-dihydroxy 2-butanone 4-phosphate synthase / GTP cyclohydrolase II: ribB.
6) 5-Amino-6-(1-D-ribitylamino)uracil + L-3,4-Dihydroxybutan-2-one 4-phosphate <=> 6,7-Dimethyl-8-(D-ribityl)lumazine. 5-Amino-6-(1-D-ribitylamino)uracil + L-3,4-Dihydroxybutan-2-one 4-phosphate <=> 6,7-Dimethyl-8-(D-ribityl)lumazine + 2 H2O + Orthophosphate (R04457, EC 2.5.1.78). Catalysed by 6,7-dimethyl-8-ribityllumazine synthase: ribE (GM160_02300).
7) 6,7-Dimethyl-8-(D-ribityl)lumazine <=> Riboflavin. 2 6,7-Dimethyl-8-(D-ribityl)lumazine <=> Riboflavin + 5-Amino-6-(1-D-ribitylamino)uracil (R00066, EC 2.5.1.9). Catalysed by riboflavin synthase: GM160_02290.
8) Riboflavin <=> FMN. ATP + Riboflavin <=> ADP + FMN (R00549, EC 2.7.1.26). Catalysed by riboflavin kinase / FMN adenylyltransferase: ribF (GM160_11085).
9) FMN <=> FAD. ATP + FMN <=> Diphosphate + FAD (R00161, EC 2.7.7.2). Catalysed by riboflavin kinase / FMN adenylyltransferase: ribF.

## Reaction sequence 10 (genes listed for only part of it)
1) Chorismate <=> 4-Hydroxybenzoate. 4-Hydroxybenzoate + Pyruvate <=> Chorismate (R01302, EC 4.1.3.40). Catalysed by chorismate lyase / 3-hydroxybenzoate synthase: GM160_05455.
2) 4-Hydroxybenzoate + all-trans-Polyprenyl diphosphate <=> 4-Hydroxy-3-polyprenylbenzoate. all-trans-Polyprenyl diphosphate + 4-Hydroxybenzoate <=> 4-Hydroxy-3-polyprenylbenzoate + Diphosphate (R05000, EC 2.5.1.39). Catalysed by 4-hydroxybenzoate polyprenyltransferase: GM160_01985.
3) 4-Hydroxy-3-polyprenylbenzoate <=> 2-Polyprenylphenol. 2-Polyprenylphenol + CO2 <=> 4-Hydroxy-3-polyprenylbenzoate (R04985, EC 4.1.1.98). Catalysed by 4-hydroxy-3-polyprenylbenzoate decarboxylase: ubiD (GM160_00270); flavin prenyltransferase: GM160_10350.
4) 2-Polyprenylphenol <=> 2-Polyprenyl-6-hydroxyphenol. Reaction R08768. No gene is listed for this step.
5) 2-Polyprenyl-6-hydroxyphenol <=> 2-Polyprenyl-6-methoxyphenol. 2-Polyprenyl-6-hydroxyphenol + S-Adenosyl-L-methionine <=> 2-Polyprenyl-6-methoxyphenol + S-Adenosyl-L-homocysteine (R08769, EC 2.1.1.222). Catalysed by 2-polyprenyl-6-hydroxyphenyl methylase / 3-demethylubiquinone-9 3-methyltransferase: ubiG (GM160_03740).
6) 2-Polyprenyl-6-methoxyphenol <=> 2-Methoxy-6-all-trans-polyprenyl-1,4-benzoquinol. 2-Polyprenyl-6-methoxyphenol + Oxygen <=> 2-Methoxy-6-all-trans-polyprenyl-1,4-benzoquinol + H2O (R12658, EC 1.14.13.-). Catalysed by 2-octaprenyl-6-methoxyphenol hydroxylase: GM160_02800.
7) 2-Methoxy-6-all-trans-polyprenyl-1,4-benzoquinol <=> 5-Methoxy-2-methyl-3-(all-trans-polyprenyl)benzene-1,4-diol. S-Adenosyl-L-methionine + 2-Methoxy-6-all-trans-polyprenyl-1,4-benzoquinol <=> S-Adenosyl-L-homocysteine + 5-Methoxy-2-methyl-3-(all-trans-polyprenyl)benzene-1,4-diol (R09737, EC 2.1.1.201). Catalysed by demethylmenaquinone methyltransferase / 2-methoxy-6-polyprenyl-1,4-benzoquinol methylase: ubiE (GM160_08300).
8) 5-Methoxy-2-methyl-3-(all-trans-polyprenyl)benzene-1,4-diol <=> 3-Demethylubiquinol. 5-Methoxy-2-methyl-3-(all-trans-polyprenyl)benzene-1,4-diol + Reduced acceptor + Oxygen <=> 3-Demethylubiquinol + Acceptor + H2O (R12067, EC 1.14.99.60). Catalysed by 3-demethoxyubiquinol 3-hydroxylase: GM160_02805.
9) 3-Demethylubiquinol <=> Ubiquinol. S-Adenosyl-L-methionine + 3-Demethylubiquinol <=> S-Adenosyl-L-homocysteine + Ubiquinol (R12657, EC 2.1.1.64). Catalysed by 2-polyprenyl-6-hydroxyphenyl methylase / 3-demethylubiquinone-9 3-methyltransferase: ubiG.

## Reaction sequence 11 (genes listed for only part of it)
1) D-Glyceraldehyde 3-phosphate + Pyruvate <=> 1-Deoxy-D-xylulose 5-phosphate. Pyruvate + D-Glyceraldehyde 3-phosphate <=> 1-Deoxy-D-xylulose 5-phosphate + CO2 (R05636, EC 2.2.1.7). Catalysed by 1-deoxy-D-xylulose-5-phosphate synthase: dxs (GM160_02580).
2) 1-Deoxy-D-xylulose 5-phosphate <=> 2-C-Methyl-D-erythritol 4-phosphate. 2-C-Methyl-D-erythritol 4-phosphate + NADP+ <=> 1-Deoxy-D-xylulose 5-phosphate + NADPH + H+ (R05688, EC 1.1.1.267). Catalysed by 1-deoxy-D-xylulose-5-phosphate reductoisomerase: GM160_09055.
3) 2-C-Methyl-D-erythritol 4-phosphate <=> 4-(Cytidine 5'-diphospho)-2-C-methyl-D-erythritol. 2-C-Methyl-D-erythritol 4-phosphate + CTP <=> 4-(Cytidine 5'-diphospho)-2-C-methyl-D-erythritol + Diphosphate (R05633, EC 2.7.7.60). Catalysed by 2-C-methyl-D-erythritol 4-phosphate cytidylyltransferase: GM160_04750.
4) 4-(Cytidine 5'-diphospho)-2-C-methyl-D-erythritol <=> 2-Phospho-4-(cytidine 5'-diphospho)-2-C-methyl-D-erythritol. 4-(Cytidine 5'-diphospho)-2-C-methyl-D-erythritol + ATP <=> 2-Phospho-4-(cytidine 5'-diphospho)-2-C-methyl-D-erythritol + ADP (R05634, EC 2.7.1.148). Catalysed by 4-diphosphocytidyl-2-C-methyl-D-erythritol kinase: ispE (GM160_06100).
5) 2-Phospho-4-(cytidine 5'-diphospho)-2-C-methyl-D-erythritol <=> 2-C-Methyl-D-erythritol 2,4-cyclodiphosphate. 2-Phospho-4-(cytidine 5'-diphospho)-2-C-methyl-D-erythritol <=> 2-C-Methyl-D-erythritol 2,4-cyclodiphosphate + CMP (R05637, EC 4.6.1.12). Catalysed by 2-C-methyl-D-erythritol 2,4-cyclodiphosphate synthase: ispF (GM160_04755).
6) 2-C-Methyl-D-erythritol 2,4-cyclodiphosphate <=> 1-Hydroxy-2-methyl-2-butenyl 4-diphosphate. 2-C-Methyl-D-erythritol 2,4-cyclodiphosphate + 2 Reduced ferredoxin <=> 1-Hydroxy-2-methyl-2-butenyl 4-diphosphate + H2O + 2 Oxidized ferredoxin (R08689, EC 1.17.7.1). Catalysed by (E)-4-hydroxy-3-methylbut-2-enyl-diphosphate synthase: ispG (GM160_00445). Alternatively: 1-Hydroxy-2-methyl-2-butenyl 4-diphosphate + H2O + Oxidized flavodoxin <=> 2-C-Methyl-D-erythritol 2,4-cyclodiphosphate + Reduced flavodoxin (R10859, EC 1.17.7.3). Catalysed by (E)-4-hydroxy-3-methylbut-2-enyl-diphosphate synthase: ispG.
7) 1-Hydroxy-2-methyl-2-butenyl 4-diphosphate <=> Isopentenyl diphosphate. 1-Hydroxy-2-methyl-2-butenyl 4-diphosphate + 2 Reduced ferredoxin + 2 H+ <=> Isopentenyl diphosphate + 2 Oxidized ferredoxin + H2O (R05884, EC 1.17.7.4). Catalysed by 4-hydroxy-3-methylbut-2-en-1-yl diphosphate reductase: ispH (GM160_00575).
8) Isopentenyl diphosphate <=> Dimethylallyl diphosphate. Reaction R01123. No gene is listed for this step.

## Reaction sequence 12 (genes listed for only part of it)
1) L-Aspartate <=> 4-Phospho-L-aspartate. Reaction R00480 (GM160_10025), as in step 1 of reaction sequence 7.
2) 4-Phospho-L-aspartate <=> L-Aspartate 4-semialdehyde. Reaction R02291 (GM160_06130), as in step 2 of reaction sequence 7.
3) L-Aspartate 4-semialdehyde <=> (2S,4S)-4-Hydroxy-2,3,4,5-tetrahydrodipicolinate. L-Aspartate 4-semialdehyde + Pyruvate <=> (2S,4S)-4-Hydroxy-2,3,4,5-tetrahydrodipicolinate + H2O (R10147, EC 4.3.3.7). Catalysed by 4-hydroxy-tetrahydrodipicolinate synthase: GM160_02560.
4) (2S,4S)-4-Hydroxy-2,3,4,5-tetrahydrodipicolinate <=> 2,3,4,5-Tetrahydrodipicolinate. 2,3,4,5-Tetrahydrodipicolinate + NAD+ + H2O <=> (2S,4S)-4-Hydroxy-2,3,4,5-tetrahydrodipicolinate + NADH + H+ (R04198, EC 1.17.1.8). Catalysed by 4-hydroxy-tetrahydrodipicolinate reductase: dapB (GM160_06245). Alternatively: 2,3,4,5-Tetrahydrodipicolinate + NADP+ + H2O <=> (2S,4S)-4-Hydroxy-2,3,4,5-tetrahydrodipicolinate + NADPH + H+ (R04199, EC 1.17.1.8). Catalysed by 4-hydroxy-tetrahydrodipicolinate reductase: dapB.
5) 2,3,4,5-Tetrahydrodipicolinate <=> LL-2,6-Diaminoheptanedioate. Reaction R07613. No gene is listed for this step.
6) LL-2,6-Diaminoheptanedioate <=> meso-2,6-Diaminoheptanedioate (R02735, EC 5.1.1.7). Catalysed by diaminopimelate epimerase: dapF (GM160_08270).
7) meso-2,6-Diaminoheptanedioate <=> L-Lysine. meso-2,6-Diaminoheptanedioate <=> L-Lysine + CO2 (R00451, EC 4.1.1.20). Catalysed by diaminopimelate decarboxylase: lysA (GM160_00355), GM160_09000.

## Reaction sequence 13 (genes listed for only part of it)
1) Ammonia <=> L-Glutamine. ATP + L-Glutamate + Ammonia <=> ADP + Orthophosphate + L-Glutamine (R00253, EC 6.3.1.2). Catalysed by glutamine synthetase: GM160_00595.
2) L-Glutamine <=> Carbamoyl phosphate. 2 ATP + L-Glutamine + HCO3- + H2O <=> 2 ADP + Orthophosphate + L-Glutamate + Carbamoyl phosphate (R00575, EC 6.3.5.5). Catalysed by carbamoyl-phosphate synthase large subunit: carB (GM160_06235); carbamoyl-phosphate synthase small subunit: carA (GM160_06240).
3) Carbamoyl phosphate <=> L-Citrulline. Carbamoyl phosphate + L-Ornithine <=> Orthophosphate + L-Citrulline (R01398, EC 2.1.3.3). Catalysed by ornithine carbamoyltransferase: argF (GM160_03755).
4) L-Citrulline <=> N-(L-Arginino)succinate. ATP + L-Citrulline + L-Aspartate <=> AMP + Diphosphate + N-(L-Arginino)succinate (R01954, EC 6.3.4.5). Catalysed by argininosuccinate synthase: GM160_06185.
5) N-(L-Arginino)succinate <=> L-Arginine. N-(L-Arginino)succinate <=> Fumarate + L-Arginine (R01086, EC 4.3.2.1). Catalysed by argininosuccinate lyase: argH (GM160_00190).
6) L-Arginine <=> CO2 + Ammonia. Reaction R13308. No gene is listed for this step.

## Reaction sequence 14 (genes listed for only part of it)
1) L-Valine <=> 3-Methyl-2-oxobutanoic acid. Reaction R01214 (GM160_10725), as in step 5 of reaction sequence 2.
2) 3-Methyl-2-oxobutanoic acid <=> 2-Dehydropantoate. 5,10-Methylenetetrahydrofolate + 3-Methyl-2-oxobutanoic acid + H2O <=> Tetrahydrofolate + 2-Dehydropantoate (R01226, EC 2.1.2.11). Catalysed by 3-methyl-2-oxobutanoate hydroxymethyltransferase: panB (GM160_07485).
3) 2-Dehydropantoate <=> (R)-Pantoate. Reaction R02472. No gene is listed for this step.
4) New starting compound: L-Aspartate <=> beta-Alanine. Reaction R00489. No gene is listed for this step.
5) (R)-Pantoate + beta-Alanine <=> Pantothenate. ATP + (R)-Pantoate + beta-Alanine <=> AMP + Diphosphate + Pantothenate (R02473, EC 6.3.2.1). Catalysed by pantoate--beta-alanine ligase: GM160_07480.

## Reaction sequence 15 (genes listed for only part of it)
1) D-Glucose 1-phosphate <=> ADP-glucose. ATP + D-Glucose 1-phosphate <=> Diphosphate + ADP-glucose (R00948, EC 2.7.7.27). Catalysed by glucose-1-phosphate adenylyltransferase: glgC (GM160_06560).
2) ADP-glucose <=> Amylose. ADP-glucose + Amylose <=> ADP + Amylose (R02421, EC 2.4.1.21). Catalysed by starch synthase: glgA (GM160_06570).
3) Amylose <=> Starch (R02110, EC 2.4.1.18). Catalysed by 1,4-alpha-glucan branching enzyme: glgB (GM160_06565).
4) Starch <=> Maltodextrin. Reaction R11261. No gene is listed for this step.
5) Maltodextrin <=> 1-alpha-D-[(1->4)-alpha-D-Glucosyl](n-1)-alpha-D-glucopyranoside. Reaction R01824. No gene is listed for this step.
6) 1-alpha-D-[(1->4)-alpha-D-Glucosyl](n-1)-alpha-D-glucopyranoside <=> alpha,alpha-Trehalose. Reaction R11256. No gene is listed for this step.

## Reaction sequence 16 (genes listed for only part of it)
1) Dimethylallyl diphosphate + Isopentenyl diphosphate <=> Geranyl diphosphate. Dimethylallyl diphosphate + Isopentenyl diphosphate <=> Diphosphate + Geranyl diphosphate (R01658, EC 2.5.1.1). Catalysed by farnesyl diphosphate synthase: GM160_02585.
2) Geranyl diphosphate + Isopentenyl diphosphate <=> trans,trans-Farnesyl diphosphate. Geranyl diphosphate + Isopentenyl diphosphate <=> Diphosphate + trans,trans-Farnesyl diphosphate (R02003, EC 2.5.1.10). Catalysed by farnesyl diphosphate synthase: GM160_02585.
3) trans,trans-Farnesyl diphosphate + Isopentenyl diphosphate <=> Geranylgeranyl diphosphate. Reaction R02061. No gene is listed for this step.

## Reaction sequence 17 (genes listed for only part of it)
1) D-Glucose 1-phosphate <=> dTDP-glucose. dTTP + D-Glucose 1-phosphate <=> Diphosphate + dTDP-glucose (R02328, EC 2.7.7.24). Catalysed by glucose-1-phosphate thymidylyltransferase: rfbA (GM160_04960).
2) dTDP-glucose <=> dTDP-4-oxo-6-deoxy-D-glucose. dTDP-glucose <=> dTDP-4-oxo-6-deoxy-D-glucose + H2O (R06513, EC 4.2.1.46). Catalysed by dTDP-glucose 4,6-dehydratase: rfbB (GM160_04955).
3) dTDP-4-oxo-6-deoxy-D-glucose <=> dTDP-4-dehydro-beta-L-rhamnose. Reaction R06514. No gene is listed for this step.
4) dTDP-4-dehydro-beta-L-rhamnose <=> dTDP-L-rhamnose. Reaction R02777. No gene is listed for this step.

## Further reactions
Geranylgeranyl diphosphate <=> Prephytoene diphosphate. 2 Geranylgeranyl diphosphate <=> Diphosphate + Prephytoene diphosphate (R02065, EC 2.5.1.32). Catalysed by 15-cis-phytoene synthase: GM160_03710.
Prephytoene diphosphate <=> 15-cis-Phytoene. Prephytoene diphosphate <=> Diphosphate + 15-cis-Phytoene (R04218, EC 2.5.1.32). Catalysed by 15-cis-phytoene synthase: GM160_03710.
trans-Anhydromevalonate 5-phosphate <=> Isopentenyl phosphate. trans-Anhydromevalonate 5-phosphate <=> Isopentenyl phosphate + CO2 (R12895, EC 4.1.1.126). Catalysed by flavin prenyltransferase: GM160_10350.
D-Ribulose 1,5-bisphosphate <=> 2-Phosphoglycolate + 3-Phospho-D-glycerate. D-Ribulose 1,5-bisphosphate + Oxygen <=> 3-Phospho-D-glycerate + 2-Phosphoglycolate (R03140, EC 4.1.1.39). Catalysed by ribulose-bisphosphate carboxylase large chain: GM160_03945; ribulose-bisphosphate carboxylase small chain: GM160_03940.
2-Phosphoglycolate <=> Glycolate. 2-Phosphoglycolate + H2O <=> Glycolate + Orthophosphate (R01334, EC 3.1.3.18). Catalysed by phosphoglycolate phosphatase: GM160_01175, GM160_07835.
Glycolate + Oxygen <=> Glyoxylate + Hydrogen peroxide (R00475, EC 1.1.3.15). Catalysed by glycolate dehydrogenase iron-sulfur subunit: GM160_09950.
Glycine <=> L-Serine. 5,10-Methylenetetrahydrofolate + Glycine + H2O <=> Tetrahydrofolate + L-Serine (R00945, EC 2.1.2.1). Catalysed by glycine hydroxymethyltransferase: GM160_02275.
Glycine <=> Ammonia. Glycine + Tetrahydrofolate + NAD+ <=> 5,10-Methylenetetrahydrofolate + Ammonia + CO2 + NADH + H+ (R01221, EC 1.4.1.27). Catalysed by dihydrolipoyl dehydrogenase: lpdA (GM160_06200); glycine cleavage system H protein: gcvH (GM160_07000).
Demethylmenaquinol <=> Menaquinol. Demethylmenaquinol + S-Adenosyl-L-methionine <=> Menaquinol + S-Adenosyl-L-homocysteine (R09736, EC 2.1.1.163). Catalysed by demethylmenaquinone methyltransferase / 2-methoxy-6-polyprenyl-1,4-benzoquinol methylase: ubiE.
Anthraniloyl-CoA <=> 2-Methylquinolin-4-ol. Anthraniloyl-CoA + 2 Malonyl-CoA <=> 2-Methylquinolin-4-ol + 3 CO2 + 3 CoA (R12049, EC 2.3.1.-). Catalysed by acyl carrier protein: acpP (GM160_03430), GM160_05525, GM160_05535, GM160_06220.
Indoleglycerol phosphate <=> Indole. Indoleglycerol phosphate <=> Indole + D-Glyceraldehyde 3-phosphate (R02340, EC 4.2.1.20). Catalysed by tryptophan synthase alpha chain: GM160_05395; tryptophan synthase beta chain: trpB.
L-Methionine <=> S-Adenosyl-L-methionine. Orthophosphate + Diphosphate + S-Adenosyl-L-methionine <=> ATP + L-Methionine + H2O (R00177, EC 2.5.1.6). Catalysed by S-adenosylmethionine synthetase: GM160_10810.
Acetyl-CoA + Oxaloacetate <=> Citrate. Citrate + CoA <=> Acetyl-CoA + H2O + Oxaloacetate (R00351, EC 2.3.3.5). Catalysed by 2-methylcitrate synthase: GM160_10910.
Citrate <=> cis-Aconitate. Citrate <=> cis-Aconitate + H2O (R01325, EC 4.2.1.3). Catalysed by aconitate hydratase 2 / 2-methylisocitrate dehydratase: acnB (GM160_07615).
cis-Aconitate <=> Isocitrate. Isocitrate <=> cis-Aconitate + H2O (R01900, EC 4.2.1.3). Catalysed by aconitate hydratase 2 / 2-methylisocitrate dehydratase: acnB.
L-Serine <=> O-Acetyl-L-serine. L-Serine + Acetyl-CoA <=> O-Acetyl-L-serine + CoA (R00586, EC 2.3.1.30). Catalysed by serine O-acetyltransferase: cysE (GM160_00415).

The pathway described above: Biosynthesis of secondary metabolites - Guyparkeria halophila
KEGG pathway ghl01110
Class: Pathway map
